# Cardiolipin Biosynthesis CL(22:6(4Z,7Z,10Z,13Z,16Z,19Z)/22:5(7Z,10Z,13Z,16Z,19Z)/16:0/18:4(6Z,9Z,12Z,15Z)) (SMP0342379)

Organism: Mus musculus
Category: Metabolite Pathway / Metabolic

## Summary
Cardiolipin (CL) is an important component of the inner mitochondrial membrane where it constitutes about 20% of the total lipid composition. It is essential for the optimal function of numerous enzymes that are involved in mitochondrial energy metabolism (Wikipedia). Cardiolipin biosynthesis occurs mainly in the mitochondria, but there also exists an alternative synthesis route for CDP-diacylglycerol that takes place in the endoplasmic reticulum. This second route may supplement this pathway. All membrane-localized enzymes are coloured dark green in the image. First, dihydroxyacetone phosphate (or glycerone phosphate) from glycolysis is used by the cytosolic enzyme glycerol-3-phosphate dehydrogenase [NAD(+)] to synthesize sn-glycerol 3-phosphate. Second, the mitochondrial outer membrane enzyme glycerol-3-phosphate acyltransferase esterifies an acyl-group to the sn-1 position of sn-glycerol 3-phosphate to form 1-acyl-sn-glycerol 3-phosphate (lysophosphatidic acid or LPA). Third, the enzyme 1-acyl-sn-glycerol-3-phosphate acyltransferase converts LPA into phosphatidic acid (PA or 1,2-diacyl-sn-glycerol 3-phosphate) by esterifying an acyl-group to the sn-2 position of the glycerol backbone. PA is then transferred to the inner mitochondrial membrane to continue cardiolipin synthesis. Fourth, magnesium-dependent phosphatidate cytidylyltransferase catalyzes the conversion of PA into CDP-diacylglycerol. Fifth, CDP-diacylglycerol--glycerol-3-phosphate 3-phosphatidyltransferase synthesizes phosphatidylglycerophosphate (PGP). Sixth, phosphatidylglycerophosphatase and protein-tyrosine phosphatase dephosphorylates PGP to form phosphatidylglycerol (PG). Last, cardiolipin synthase catalyzes the synthesis of cardiolipin by transferring a phosphatidyl group from a second CDP-diacylglycerol to PG. It requires a divalent metal cation cofactor.

## References
PMID 3027100, PMID 3755721, PMID 3015943, PMID 1721057, PMID 16682971, PMID 16141072